# Lysine biosynthesis - Pseudarthrobacter sp. NIBRBAC000502770
KEGG pathway psnb00300
Organism: Pseudarthrobacter sp. NIBRBAC000502770 (Prokaryotes > Bacteria > Actinomycetota > Pseudarthrobacter)
Projected from a reference pathway through KEGG orthologs, so not all of it need apply to this organism.
Only part of this genome's gene assignments is listed here.
Class: Metabolism > Amino acid metabolism

[Reactions]
  4-Phospho-L-aspartate => L-Aspartate 4-semialdehyde. L-Aspartate 4-semialdehyde + Orthophosphate + NADP+ <=> 4-Phospho-L-aspartate + NADPH + H+ (R02291, EC 1.2.1.11). Catalysed by aspartate-semialdehyde dehydrogenase: asd (NIBR502770_12670).
  LL-2,6-Diaminoheptanedioate <=> meso-2,6-Diaminoheptanedioate (R02735, EC 5.1.1.7). Catalysed by diaminopimelate epimerase: NIBR502770_04695.
  meso-2,6-Diaminoheptanedioate => L-Lysine. meso-2,6-Diaminoheptanedioate <=> L-Lysine + CO2 (R00451, EC 4.1.1.20). Catalysed by diaminopimelate decarboxylase: lysA (NIBR502770_10145).
  2,3,4,5-Tetrahydrodipicolinate => N-Succinyl-2-L-amino-6-oxoheptanedioate. Succinyl-CoA + 2,3,4,5-Tetrahydrodipicolinate + H2O <=> CoA + N-Succinyl-2-L-amino-6-oxoheptanedioate (R04365, EC 2.3.1.117). Catalysed by 2,3,4,5-tetrahydropyridine-2,6-dicarboxylate N-succinyltransferase: dapD (NIBR502770_11280).
  meso-2,6-Diaminoheptanedioate => UDP-N-acetylmuramoyl-L-alanyl-gamma-D-glutamyl-meso-2,6-diaminopimelate. ATP + UDP-N-acetylmuramoyl-L-alanyl-D-glutamate + meso-2,6-Diaminoheptanedioate <=> ADP + Orthophosphate + UDP-N-acetylmuramoyl-L-alanyl-gamma-D-glutamyl-meso-2,6-diaminopimelate (R02788, EC 6.3.2.13). Catalysed by UDP-N-acetylmuramoyl-L-alanyl-D-glutamate--2,6-diaminopimelate ligase: NIBR502770_05205.
  UDP-N-acetylmuramoyl-L-alanyl-gamma-D-glutamyl-meso-2,6-diaminopimelate => UDP-N-acetylmuramoyl-L-alanyl-D-glutamyl-6-carboxy-L-lysyl-D-alanyl-D-alanine. ATP + UDP-N-acetylmuramoyl-L-alanyl-gamma-D-glutamyl-meso-2,6-diaminopimelate + D-Alanyl-D-alanine <=> ADP + Orthophosphate + UDP-N-acetylmuramoyl-L-alanyl-D-glutamyl-6-carboxy-L-lysyl-D-alanyl-D-alanine (R04617, EC 6.3.2.10). Catalysed by UDP-N-acetylmuramoyl-tripeptide--D-alanyl-D-alanine ligase: NIBR502770_05210.

[Modules complete in this genome]
  Lysine biosynthesis, succinyl-DAP pathway, aspartate => lysine (M00016)
